One subsystem of reduced_model_WT_P2_Bio143 (LewisLabUCSD/iCHO3K), a genome-scale metabolic model of an organism or community that the file does not name: 6 reactions and 3 genes.

1. hydrogen-peroxide:hydrogen-peroxide oxidoreductase EC:1.11.1.6, EC 1.11.1.21
   2 hydrogen peroxide => 2 h2o + o2  (cytosol)
   Genes: Cat

2. catalase, EC 1.11.1.21, 1.11.1.6
   2 hydrogen peroxide => 2 h2o + o2  (mitochondrion)
   Genes: Cat

3. superoxide dismutase, EC 1.15.1.1
   2 H+ + 2 superoxide anion => o2 + hydrogen peroxide  (cytosol)
   Genes: Sod1

4. superoxide dismutase, EC 1.15.1.1
   2 H+ + 2 superoxide anion => o2 + hydrogen peroxide  (mitochondrion)
   Genes: Sod2

5. superoxide dismutase, nuclear, EC 1.15.1.1
   2 H+ + 2 superoxide anion => hydrogen peroxide + o2  (nucleus)
   Genes: Sod1

6. superoxide dismutase, peroxisome, EC 1.15.1.1
   2 H+ + 2 superoxide anion => o2 + hydrogen peroxide  (peroxisome)
   Genes: Sod1

Genes: Cat, Sod1, Sod2

Subsystem: ROS DETOXIFICATION